Amino sugar and nucleotide sugar metabolism in Gardnerella vaginalis
Subsystem of 2702.439 (emmamglass/bacterialvaginosis_interactions), a genome-scale metabolic model of Gardnerella vaginalis. It holds 13 reactions and 13 genes.
The model file names no subsystems; reactions are grouped by the subsystem or pathway that their identifiers have in BiGG, VMH, KEGG or MetaCyc, so a group may be only a fragment of its pathway.
Identifiers like air:NCTC12972_01135 are KEGG genes, often of other species, which seem to stand in for this genome's matching genes.

reaction | equation | compartment | EC | gene rule | PMID
rxn15005_c: chitobiose N-acetylglucosaminohydrolase | Chitobiose + H2O ⇌ 2 N-Acetyl-beta-D-glucosamine | cytosol | 3.2.1.52 | air:NCTC12972_01135 or vig:BKP57_05100 or gdj:Gdia_1396 or acel:acsn021_26320 | -
rxn02285_c: UDP-N-acetylmuramate:NADP+ oxidoreductase | UDP-MurNAc + NADP ⇌ UDP-N-acetylglucosamine enolpyruvate + NADPH + H+ | cytosol | 1.1.1.158, 1.3.1.98 | gvh:HMPREF9231_0227 | -
rxn02284_c: UDP-N-acetylmuramate:NADP+ oxidoreductase | UDP-MurNAc + NAD ⇌ NADH + H+ + UDP-N-acetylglucosamine enolpyruvate | cytosol | 1.1.1.158, 1.3.1.98 | gvh:HMPREF9231_0227 | -
rxn07476_c: Udp-4-Deoxy-4-Formamido-L-Arabinose:Undecaprenyl-Phosphate 4-Deoxy-4-Formamido-L-Arabinosyltransferase | Undecaprenylphosphate + UDP-L-Ara4FN + H+ ⇌ Undecaprenyl phosphate alpha-L-Ara4FN + UDP | cytosol | 2.4.2.-, 2.7.8.30 | pmai:CF386_10915 | -
rxn01506_c: N-Acetyl-D-glucosamine 6-phosphate 2-epimerase | N-Acetyl-D-glucosamine 6-phosphate ⇌ N-Acetylmannosamine 6-phosphate | cytosol | 5.1.3.9 | gvg:HMPREF0421_20175 | -
rxn15061_c: D-Glucosamine-6-Phosphate Aminohydrolase (Ketol Isomerizing) | D-Glucosamine phosphate + H2O ⇌ NH3 + 6-O-phosphonato-beta-D-fructofuranose | cytosol | 3.5.99.6 | gvh:HMPREF9231_0060 | -
rxn00461_c: Phosphoenolpyruvate:Udp-N-Acetyl-D-Glucosamine 1-Carboxyvinyl-Transferase | UDP-N-acetylglucosamine + Phosphoenolpyruvate → UDP-N-acetylglucosamine enolpyruvate + Phosphate | cytosol | 2.5.1.7 | gvh:HMPREF9231_1225 | -
rxn30068_c: Udp-N-Acetylglucosamine Diphosphorylase | N-Acetyl-D-glucosamine1-phosphate + UTP ⇌ PPi + UDP-N-acetylglucosamine | cytosol | 2.7.7.23 | gvh:HMPREF9231_0599 | -
rxn00297_c: UDP-N-acetyl-D-glucosamine 2-epimerase | UDP-N-acetylglucosamine ⇌ UDP-N-acetyl-D-mannosamine | cytosol | 5.1.3.14 | - | -
rxn30020_c: Glucosamine-1-Phosphate N-Acetyltransferase | D-Glucosamine1-phosphate + Acetyl-CoA → CoA + H+ + N-Acetyl-D-glucosamine1-phosphate | cytosol | 2.3.1.157 | gvh:HMPREF9231_0599 | -
rxn33205_c: Glucosamine-Phosphate N-Acetyltransferase | Acetyl-CoA + D-Glucosamine phosphate → CoA + H+ + N-Acetyl-D-glucosamine 6-phosphate | cytosol | 2.3.1.4 | taa:NMY3_00921 | -
rxn01484_c: N-Acetyl-D-glucosamine-6-phosphate amidohydrolase | H2O + N-Acetyl-D-glucosamine 6-phosphate ⇌ Acetate + D-Glucosamine phosphate | cytosol | 3.5.1.25 | gvh:HMPREF9231_0061 | -
rxn32450_c: Phosphoglucosamine Mutase | D-Glucosamine phosphate ⇌ D-Glucosamine1-phosphate | cytosol | 5.4.2.10 | gvh:HMPREF9231_1123 | -